Path2Models BMID000000142807: Caprolactam degradation
Organism: Lactobacillus brevis KB290
2 reactions and 2 genes.
The model assigns no subsystems; reactions are grouped by the KEGG pathway of their KEGG reaction, so a group may be only a fragment of its pathway. Arrows are two-way because the pipeline did not curate directions.

- H(+) + NADH(2-) + 3-oxoadipyl-CoA(5-) <=> 3-hydroxyadipyl-CoA + NAD(+) in the intracellular. (S)-3-hydroxyacyl-CoA:NAD+ oxidoreductase (EC 1.1.1.157, 1.1.1.35), encoded by LVISKB_0607.
- H(+) + NADH(2-) + cyclohexanone <=> cyclohexanol + NAD(+) in the intracellular. cyclohexanol:NAD+ oxidoreductase (EC 1.1.1.1, 1.1.1.163, 1.1.1.243, 1.1.1.245, 1.1.1.90), encoded by LVISKB_1060.